# Base excision repair - Bordetella bronchiseptica RB50
KEGG pathway bbr03410
Organism: Bordetella bronchiseptica RB50 (Prokaryotes > Bacteria > Betaproteobacteria > Bordetella)
Genes are placed on KEGG's reference pathway by orthology. The organism may not use every step.
Class: Genetic Information Processing > Replication and repair

Genes:
* nth (BB3785): endonuclease III [K10773; EC 3.2.2.-, 4.2.99.18]
* ung (BB0210): uracil-DNA glycosylase [K03648; EC 3.2.2.27]
* mutY (BB4453): putative A/G-specific adenine glycosylase [K03575; EC 3.2.2.31]
* BB3412: putative methypurine-DNA glycosylase [K03652; EC 3.2.2.21]
* mutM (BB0897): formamidopyrimidine-DNA glycosylase [K10563; EC 3.2.2.23, 4.2.99.18]
* BB1235: DNA-3-methyladenine glycosylase 1 [K01247; EC 3.2.2.21]
* BB1736: DNA-3-methyladenine glycosylase [K01247; EC 3.2.2.21]
* BB4153: putative hydrolase [K01246; EC 3.2.2.20]
* BB3808: bacteriophage-related DNA polymerase [K21929; EC 3.2.2.27]
* BB2496: putative exodeoxyribonuclease III [K01142; EC 3.1.11.2]
* BB4534: putative endonuclease [K01142; EC 3.1.11.2]
* polA (BB3239): DNA polymerase I [K02335; EC 2.7.7.7]
* recJ (BB2296): single-stranded-DNA-specific exonuclease [K07462; EC 3.1.-.-]
* ligA (BB3804): DNA ligase [K01972; EC 6.5.1.2]
